Pathway: Nitrogen cycle - Dysgonomonas sp. HDW5B
KEGG pathway dyh01310
Organism: Dysgonomonas sp. HDW5B (Prokaryotes > Bacteria > Bacteroidota > Dysgonomonas)
Genes are placed on KEGG's reference pathway by orthology. The organism may not use every step.
Only part of this genome's gene assignments is listed here.
Class: Pathway map

Reactions:
  Nitrite => Ammonia. Ammonia + 2 H2O + 6 Ferricytochrome c <=> Nitrite + 6 Ferrocytochrome c + 6 H+ (R05712, EC 1.7.2.2). Catalysed by nitrite reductase (cytochrome c-552): nrfA (G7051_12795); cytochrome c nitrite reductase small subunit: nrfH (G7051_12790).
